# Carbon metabolism - Streptomyces davaonensis
KEGG pathway sdv01200
Organism: Streptomyces davaonensis (Prokaryotes > Bacteria > Actinomycetota > Streptomyces)
Projected from a reference pathway through KEGG orthologs, so not all of it need apply to this organism.
Class: Pathway map

Carbon metabolism is the most basic aspect of life. This map presents an overall view of central carbon metabolism, where the number of carbons is shown for each compound denoted by a circle, excluding a cofactor (CoA, CoM, THF, or THMPT) that is replaced by an asterisk. The map contains carbon utilization pathways of glycolysis (map00010), pentose phosphate pathway (map00030), and citrate cycle (map00020), and six known carbon fixation pathways (map00710 and map00720) as well as some pathways of methane metabolism (map00680). The six carbon fixation pathways are: (1) reductive pentose phosphate cycle (Calvin cycle) in plants and cyanobacteria that perform oxygenic photosynthesis, (2) reductive citrate cycle in photosynthetic green sulfur bacteria and some chemolithoautotrophs, (3) 3-hydroxypropionate bi-cycle in photosynthetic green nonsulfur bacteria, two variants of 4-hydroxybutyrate pathways in Crenarchaeota called (4) hydroxypropionate-hydroxybutyrate cycle and (5) dicarboxylate-hydroxybutyrate cycle, and (6) reductive acetyl-CoA pathway in methanogenic bacteria.

[Pentose phosphate pathway (Pentose phosphate cycle) (module M00004, complete in this genome)]
(1) beta-D-Glucose 6-phosphate => D-Glucono-1,5-lactone 6-phosphate. beta-D-Glucose 6-phosphate + NADP+ <=> D-Glucono-1,5-lactone 6-phosphate + NADPH + H+ (R02736, EC 1.1.1.363, 1.1.1.49). Catalysed by glucose-6-phosphate 1-dehydrogenase: zwf1 (BN159_1808), zwf3 (BN159_6553). Alternatively: beta-D-Glucose 6-phosphate + NAD+ <=> D-Glucono-1,5-lactone 6-phosphate + NADH + H+ (R10907, EC 1.1.1.363). Catalysed by glucose-6-phosphate 1-dehydrogenase: zwf1, zwf3.
(2) D-Glucono-1,5-lactone 6-phosphate => 6-Phospho-D-gluconate. D-Glucono-1,5-lactone 6-phosphate + H2O <=> 6-Phospho-D-gluconate (R02035, EC 3.1.1.31). Catalysed by 6-phosphogluconolactonase: pgl (BN159_6551); 6-phosphogluconolactonase: BN159_1111.
(3) 6-Phospho-D-gluconate => D-Ribulose 5-phosphate. 6-Phospho-D-gluconate + NADP+ <=> D-Ribulose 5-phosphate + CO2 + NADPH + H+ (R01528, EC 1.1.1.44). Catalysed by 6-phosphogluconate dehydrogenase: yqjI (BN159_1477), yqeC1 (BN159_1811), yqeC3 (BN159_4523). Alternatively: 6-Phospho-D-gluconate + NAD+ <=> D-Ribulose 5-phosphate + CO2 + NADH + H+ (R10221, EC 1.1.1.343). Catalysed by 6-phosphogluconate dehydrogenase: yqjI, yqeC1, yqeC3.
(4) D-Ribulose 5-phosphate <=> D-Xylulose 5-phosphate (R01529, EC 5.1.3.1). Catalysed by ribulose-phosphate 3-epimerase: rpe (BN159_7119).
(5) From the product of step 3: D-Ribulose 5-phosphate <=> D-Ribose 5-phosphate. D-Ribose 5-phosphate <=> D-Ribulose 5-phosphate (R01056, EC 5.3.1.6). Catalysed by ribose 5-phosphate isomerase B: rpiB (BN159_5664), BN159_7567.
(6) D-Ribose 5-phosphate + D-Xylulose 5-phosphate <=> Sedoheptulose 7-phosphate + D-Glyceraldehyde 3-phosphate. Sedoheptulose 7-phosphate + D-Glyceraldehyde 3-phosphate <=> D-Ribose 5-phosphate + D-Xylulose 5-phosphate (R01641, EC 2.2.1.1). Catalysed by transketolase: tkt1 (BN159_1806), BN159_1925, tkt3 (BN159_6555).
(7) Sedoheptulose 7-phosphate + D-Glyceraldehyde 3-phosphate <=> D-Erythrose 4-phosphate + D-Fructose 6-phosphate (R08575, EC 2.2.1.2). Catalysed by transaldolase: tal1 (BN159_1807), tal2 (BN159_6554).
(8) D-Erythrose 4-phosphate + D-Xylulose 5-phosphate <=> D-Fructose 6-phosphate + D-Glyceraldehyde 3-phosphate. D-Fructose 6-phosphate + D-Glyceraldehyde 3-phosphate <=> D-Erythrose 4-phosphate + D-Xylulose 5-phosphate (R01067, EC 2.2.1.1). Catalysed by transketolase: tkt1, BN159_1925, tkt3.
(9) D-Fructose 6-phosphate <=> alpha-D-Glucose 6-phosphate. alpha-D-Glucose 6-phosphate <=> D-Fructose 6-phosphate (R13199, EC 5.3.1.9). Catalysed by glucose-6-phosphate isomerase: pgi1 (BN159_1810), pgi2 (BN159_6541).
(10) alpha-D-Glucose 6-phosphate <=> beta-D-Glucose 6-phosphate (R02739, EC 5.3.1.9). Catalysed by glucose-6-phosphate isomerase: pgi1, pgi2.

[Glycolysis (Embden-Meyerhof pathway), glucose => pyruvate (module M00001, complete in this genome)]
(1) alpha-D-Glucose => alpha-D-Glucose 6-phosphate. ATP + alpha-D-Glucose <=> ADP + alpha-D-Glucose 6-phosphate (R01786, EC 2.7.1.2). Catalysed by glucokinase: BN159_2040, BN159_4879, glkA (BN159_6308), BN159_7842. Alternatively: Polyphosphate + alpha-D-Glucose <=> Polyphosphate + alpha-D-Glucose 6-phosphate (R02189, EC 2.7.1.63). Catalysed by polyphosphate glucokinase: ppgK (BN159_3341).
(2) alpha-D-Glucose 6-phosphate <=> D-Fructose 6-phosphate. Reaction R13199 (pgi1, pgi2), as in step 9 of module M00004.
(3) D-Fructose 6-phosphate => D-Fructose 1,6-bisphosphate. ATP + D-Fructose 6-phosphate <=> ADP + D-Fructose 1,6-bisphosphate (R00756, EC 2.7.1.11). Catalysed by ATP-dependent phosphofructokinase / diphosphate-dependent phosphofructokinase: pfkA2 (BN159_2984), pfkA1 (BN159_6317), pfkA3 (BN159_7371).
(4) D-Fructose 1,6-bisphosphate <=> Glycerone phosphate + D-Glyceraldehyde 3-phosphate (R01068, EC 4.1.2.13). Catalysed by fructose-bisphosphate aldolase, class II: fba (BN159_4214), BN159_7889.
(5) Glycerone phosphate <=> D-Glyceraldehyde 3-phosphate. D-Glyceraldehyde 3-phosphate <=> Glycerone phosphate (R01015, EC 5.3.1.1). Catalysed by triosephosphate isomerase (TIM): tpiA (BN159_6537).
(6) D-Glyceraldehyde 3-phosphate <=> 3-Phospho-D-glyceroyl phosphate. D-Glyceraldehyde 3-phosphate + Orthophosphate + NAD+ <=> 3-Phospho-D-glyceroyl phosphate + NADH + H+ (R01061, EC 1.2.1.12). Catalysed by glyceraldehyde 3-phosphate dehydrogenase (phosphorylating): BN159_0763, gap (BN159_6535).
(7) 3-Phospho-D-glyceroyl phosphate <=> 3-Phospho-D-glycerate. ATP + 3-Phospho-D-glycerate <=> ADP + 3-Phospho-D-glyceroyl phosphate (R01512, EC 2.7.2.3). Catalysed by phosphoglycerate kinase: pgk (BN159_6536).
(8) 3-Phospho-D-glycerate <=> 2-Phospho-D-glycerate. 2-Phospho-D-glycerate <=> 3-Phospho-D-glycerate (R01518, EC 5.4.2.11). Catalysed by 2,3-bisphosphoglycerate-dependent phosphoglycerate mutase: gpmA (BN159_4837); 2,3-bisphosphoglycerate-dependent phosphoglycerate mutase: BN159_8033.
(9) 2-Phospho-D-glycerate <=> Phosphoenolpyruvate. 2-Phospho-D-glycerate <=> Phosphoenolpyruvate + H2O (R00658, EC 4.2.1.11). Catalysed by enolase 1/2/3: eno2 (BN159_0575), eno (BN159_5186).
(10) Phosphoenolpyruvate => Pyruvate. ATP + Pyruvate <=> ADP + Phosphoenolpyruvate (R00200, EC 2.7.1.40). Catalysed by pyruvate kinase: pyk1 (BN159_2987), pyk3 (BN159_6452).

[Citrate cycle (TCA cycle, Krebs cycle) (module M00009, complete in this genome)]
(1) Acetyl-CoA + Oxaloacetate <=> Citrate. Citrate + CoA <=> Acetyl-CoA + H2O + Oxaloacetate (R00351, EC 2.3.3.1). Catalysed by citrate synthase: BN159_2616, BN159_2617, citA (BN159_4954), gltA2 (BN159_5555).
(2) Citrate => Isocitrate. Citrate <=> cis-Aconitate + H2O (R01325, EC 4.2.1.3). Catalysed by aconitate hydratase: acnA (BN159_2431). Then: Isocitrate <=> cis-Aconitate + H2O (R01900, EC 4.2.1.3). Catalysed by aconitate hydratase: acnA. Alternatively: Citrate <=> Isocitrate (R01324, EC 4.2.1.3). Catalysed by aconitate hydratase: acnA.
(3) Isocitrate => 2-Oxoglutarate. Isocitrate + NADP+ <=> Oxalosuccinate + NADPH + H+ (R01899, EC 1.1.1.42). Catalysed by isocitrate dehydrogenase: icd (BN159_1504). Then: Oxalosuccinate <=> 2-Oxoglutarate + CO2 (R00268, EC 1.1.1.42). Catalysed by isocitrate dehydrogenase: icd. Alternatively: Isocitrate + NADP+ <=> 2-Oxoglutarate + CO2 + NADPH + H+ (R00267, EC 1.1.1.42). Catalysed by isocitrate dehydrogenase: icd.
(4) 2-Oxoglutarate + Enzyme N6-(lipoyl)lysine => [Dihydrolipoyllysine-residue succinyltransferase] S-succinyldihydrolipoyllysine. 2-Oxoglutarate + Thiamin diphosphate <=> 3-Carboxy-1-hydroxypropyl-ThPP + CO2 (R00621, EC 1.2.4.2). Catalysed by multifunctional 2-oxoglutarate metabolism enzyme: kgd (BN159_3096). Then: 3-Carboxy-1-hydroxypropyl-ThPP + Enzyme N6-(lipoyl)lysine <=> [Dihydrolipoyllysine-residue succinyltransferase] S-succinyldihydrolipoyllysine + Thiamin diphosphate (R03316, EC 1.2.4.2). Catalysed by multifunctional 2-oxoglutarate metabolism enzyme: kgd. Alternatively: 2-Oxoglutarate + Enzyme N6-(lipoyl)lysine <=> [Dihydrolipoyllysine-residue succinyltransferase] S-succinyldihydrolipoyllysine + CO2 (R01700, EC 1.2.4.2). Catalysed by multifunctional 2-oxoglutarate metabolism enzyme: kgd.
(5) [Dihydrolipoyllysine-residue succinyltransferase] S-succinyldihydrolipoyllysine => Succinyl-CoA + Enzyme N6-(dihydrolipoyl)lysine. Succinyl-CoA + Enzyme N6-(dihydrolipoyl)lysine <=> CoA + [Dihydrolipoyllysine-residue succinyltransferase] S-succinyldihydrolipoyllysine (R02570, EC 2.3.1.61). Catalysed by multifunctional 2-oxoglutarate metabolism enzyme: kgd.
(6) Enzyme N6-(dihydrolipoyl)lysine => Enzyme N6-(lipoyl)lysine. Enzyme N6-(dihydrolipoyl)lysine + NAD+ <=> Enzyme N6-(lipoyl)lysine + NADH + H+ (R07618, EC 1.8.1.4). Catalysed by dihydrolipoyl dehydrogenase: lpd (BN159_1004), BN159_6251.
Alternative to steps 4-5: 2-Oxoglutarate <=> Succinyl-CoA. 2 Reduced ferredoxin + Succinyl-CoA + CO2 + 2 H+ <=> 2 Oxidized ferredoxin + 2-Oxoglutarate + CoA (R01197, EC 1.2.7.11, 1.2.7.3). Catalysed by 2-oxoglutarate/2-oxoacid ferredoxin oxidoreductase subunit alpha: korA (BN159_2472), BN159_3778; 2-oxoglutarate/2-oxoacid ferredoxin oxidoreductase subunit beta: korB (BN159_2473), BN159_3779.
(7) Succinyl-CoA <=> Succinate. ATP + Succinate + CoA <=> ADP + Orthophosphate + Succinyl-CoA (R00405, EC 6.2.1.5). Catalysed by succinyl-CoA synthetase alpha subunit: sucD1 (BN159_1844), sucD3 (BN159_3605); succinyl-CoA synthetase beta subunit: sucC2 (BN159_1845), sucC1 (BN159_3606).
(8) Succinate <=> Fumarate. Quinone + Succinate <=> Hydroquinone + Fumarate (R02164, EC 1.3.5.1). Catalysed by succinate dehydrogenase flavoprotein subunit: BN159_1393, BN159_3303; succinate dehydrogenase iron-sulfur subunit: BN159_1392, BN159_3304, BN159_3548; succinate dehydrogenase cytochrome b subunit: BN159_1394, BN159_3544; succinate dehydrogenase membrane anchor subunit: BN159_3545.
(9) Fumarate <=> (S)-Malate. (S)-Malate <=> Fumarate + H2O (R01082, EC 4.2.1.2). Catalysed by fumarate hydratase, class I: fumB (BN159_3350); fumarate hydratase, class II: fumC (BN159_3354).
(10) (S)-Malate <=> Oxaloacetate. (S)-Malate + NAD+ <=> Oxaloacetate + NADH + H+ (R00342, EC 1.1.1.37). Catalysed by malate dehydrogenase: mdh (BN159_3592).

[Glyoxylate cycle (module M00012, complete in this genome)]
(1) Acetyl-CoA + Oxaloacetate <=> Citrate. Reaction R00351 (BN159_2616, BN159_2617, citA, gltA2), as in step 1 of module M00009.
(2) Citrate => cis-Aconitate. Reaction R01325 (acnA), as in step 2 of module M00009.
(3) cis-Aconitate => Isocitrate. Reaction R01900 (acnA), as in step 2 of module M00009.
(4) Isocitrate => Glyoxylate. Isocitrate <=> Succinate + Glyoxylate (R00479, EC 4.1.3.1). Catalysed by isocitrate/methylisocitrate lyase: icl (BN159_0717).
(5) Acetyl-CoA + Glyoxylate <=> (S)-Malate. (S)-Malate + CoA <=> Acetyl-CoA + H2O + Glyoxylate (R00472, EC 2.3.3.9). Catalysed by malate synthase: aceB1 (BN159_0718), aceB3 (BN159_2072).
(6) (S)-Malate <=> Oxaloacetate. Reaction R00342 (mdh), as in step 10 of module M00009.

[Glycine cleavage system (module M00621, complete in this genome)]
(1) Glycine + Lipoylprotein <=> [Protein]-S8-aminomethyldihydrolipoyllysine + CO2 (R03425, EC 1.4.4.2). Catalysed by glycine cleavage system P protein (glycine dehydrogenase): gcvP (BN159_7216).
(2) [Protein]-S8-aminomethyldihydrolipoyllysine + Tetrahydrofolate <=> Dihydrolipoylprotein + 5,10-Methylenetetrahydrofolate + Ammonia (R04125, EC 2.1.2.10). Catalysed by glycine cleavage system T protein (aminomethyltransferase): gcvT (BN159_2934).
(3) Dihydrolipoylprotein => Lipoylprotein. Dihydrolipoylprotein + NAD+ <=> Lipoylprotein + NADH + H+ (R03815, EC 1.8.1.4). Catalysed by dihydrolipoyl dehydrogenase: lpd, BN159_6251.
(4) From the substrate of step 2: Glycine + Tetrahydrofolate => Ammonia + 5,10-Methylenetetrahydrofolate. Glycine + Tetrahydrofolate + NAD+ <=> 5,10-Methylenetetrahydrofolate + Ammonia + CO2 + NADH + H+ (R01221, EC 1.4.1.27). Catalysed by glycine cleavage system P protein (glycine dehydrogenase): gcvP; dihydrolipoyl dehydrogenase: lpd, BN159_6251; glycine cleavage system T protein (aminomethyltransferase): gcvT; glycine cleavage system H protein: gcvH (BN159_2935).

[Serine biosynthesis, glycerate-3P => serine (module M00020, complete in this genome)]
(1) 3-Phospho-D-glycerate => 3-Phosphonooxypyruvate. 3-Phospho-D-glycerate + NAD+ <=> 3-Phosphonooxypyruvate + NADH + H+ (R01513, EC 1.1.1.95). Catalysed by D-3-phosphoglycerate dehydrogenase / 2-oxoglutarate reductase: serA (BN159_2888), BN159_5654.
(2) 3-Phosphonooxypyruvate => O-Phospho-L-serine. O-Phospho-L-serine + 2-Oxoglutarate <=> 3-Phosphonooxypyruvate + L-Glutamate (R04173, EC 2.6.1.52). Catalysed by phosphoserine aminotransferase: serC (BN159_4932).
(3) O-Phospho-L-serine => L-Serine. O-Phospho-L-serine + H2O <=> L-Serine + Orthophosphate (R00582, EC 3.1.3.3). Catalysed by phosphoserine phosphatase: BN159_0802, BN159_4563, serB (BN159_6725).

[Phosphate acetyltransferase-acetate kinase pathway, acetyl-CoA => acetate (module M00579, complete in this genome)]
(1) Acetyl-CoA <=> Acetyl phosphate. Acetyl-CoA + Orthophosphate <=> CoA + Acetyl phosphate (R00230, EC 2.3.1.8). Catalysed by phosphate acetyltransferase: pta (BN159_2985).
(2) Acetyl phosphate <=> Acetate. ATP + Acetate <=> ADP + Acetyl phosphate (R00315, EC 2.7.2.1). Catalysed by acetate kinase: ackA (BN159_2986).

[Reductive pentose phosphate cycle (Calvin cycle) (module M00165, partly present)]
(1) CO2 + D-Ribulose 1,5-bisphosphate => 3-Phospho-D-glycerate. Reaction R00024. No gene is listed for this step.
(2) 3-Phospho-D-glycerate <=> 3-Phospho-D-glyceroyl phosphate. Reaction R01512 (pgk), as in step 7 of module M00001.
(3) 3-Phospho-D-glyceroyl phosphate <=> D-Glyceraldehyde 3-phosphate. Reaction R01061 (BN159_0763, gap), as in step 6 of module M00001.
(4) D-Glyceraldehyde 3-phosphate <=> Glycerone phosphate. Reaction R01015 (tpiA), as in step 5 of module M00001.
(5) D-Glyceraldehyde 3-phosphate + Glycerone phosphate <=> D-Fructose 1,6-bisphosphate. Reaction R01068 (fba, BN159_7889), as in step 4 of module M00001.
(6) D-Fructose 1,6-bisphosphate => D-Fructose 6-phosphate. D-Fructose 1,6-bisphosphate + H2O <=> D-Fructose 6-phosphate + Orthophosphate (R00762, EC 3.1.3.11). Catalysed by fructose-1,6-bisphosphatase II: glpX (BN159_3347).
(7) D-Fructose 6-phosphate + D-Glyceraldehyde 3-phosphate <=> D-Erythrose 4-phosphate + D-Xylulose 5-phosphate. Reaction R01067 (tkt1, BN159_1925, tkt3), as in step 8 of module M00004.
(8) D-Erythrose 4-phosphate + Glycerone phosphate => Sedoheptulose 1,7-bisphosphate. Sedoheptulose 1,7-bisphosphate <=> Glycerone phosphate + D-Erythrose 4-phosphate (R01829, EC 4.1.2.13). Catalysed by fructose-bisphosphate aldolase, class II: fba, BN159_7889.
(9) From the product of step 7: D-Erythrose 4-phosphate + D-Fructose 6-phosphate <=> Sedoheptulose 7-phosphate + D-Glyceraldehyde 3-phosphate. Reaction R08575 (tal1, tal2), as in step 7 of module M00004.
(10) From the product of step 8: Sedoheptulose 1,7-bisphosphate => Sedoheptulose 7-phosphate. Reaction R01845. No gene is listed for this step.
(11) Sedoheptulose 7-phosphate + D-Glyceraldehyde 3-phosphate <=> D-Ribose 5-phosphate + D-Xylulose 5-phosphate. Reaction R01641 (tkt1, BN159_1925, tkt3), as in step 6 of module M00004.
(12) D-Ribose 5-phosphate <=> D-Ribulose 5-phosphate. Reaction R01056 (rpiB, BN159_7567), as in step 5 of module M00004.
(13) From the product of step 11: D-Xylulose 5-phosphate <=> D-Ribulose 5-phosphate. Reaction R01529 (rpe), as in step 4 of module M00004.
(14) D-Ribulose 5-phosphate => D-Ribulose 1,5-bisphosphate. Reaction R01523. No gene is listed for this step.

[Reductive citrate cycle (Arnon-Buchanan cycle) (module M00173, partly present)]
(1) Acetyl-CoA <=> Pyruvate. 2 Reduced ferredoxin + Acetyl-CoA + CO2 + 2 H+ <=> 2 Oxidized ferredoxin + Pyruvate + CoA (R01196, EC 1.2.7.11). Catalysed by 2-oxoglutarate/2-oxoacid ferredoxin oxidoreductase subunit alpha: korA, BN159_3778; 2-oxoglutarate/2-oxoacid ferredoxin oxidoreductase subunit beta: korB, BN159_3779.
(2) Pyruvate => Phosphoenolpyruvate. ATP + Pyruvate + Orthophosphate <=> AMP + Phosphoenolpyruvate + Diphosphate (R00206, EC 2.7.9.1). Catalysed by pyruvate, orthophosphate dikinase: ppdK1 (BN159_5828), ppdK3 (BN159_8147).
(3) Phosphoenolpyruvate => Oxaloacetate. Orthophosphate + Oxaloacetate <=> H2O + Phosphoenolpyruvate + CO2 (R00345, EC 4.1.1.31). Catalysed by phosphoenolpyruvate carboxylase: ppc (BN159_5146).
Alternative to steps 2-3: Pyruvate => Oxaloacetate. ATP + Pyruvate + HCO3- <=> ADP + Orthophosphate + Oxaloacetate (R00344, EC 6.4.1.1). Catalysed by pyruvate carboxylase: BN159_1227.
(4) Oxaloacetate <=> (S)-Malate. Reaction R00342 (mdh), as in step 10 of module M00009.
(5) (S)-Malate <=> Fumarate. Reaction R01082 (fumB, fumC), as in step 9 of module M00009.
(6) Fumarate <=> Succinate. Reaction R02164 (BN159_1393, BN159_3303, BN159_1392, BN159_3304, BN159_3548, BN159_1394, BN159_3544, BN159_3545), as in step 8 of module M00009.
(7) Succinate <=> Succinyl-CoA. Reaction R00405 (sucD1, sucD3, sucC2, sucC1), as in step 7 of module M00009.
(8) Succinyl-CoA <=> 2-Oxoglutarate. Reaction R01197 (korA, BN159_3778, korB, BN159_3779), as in the alternative to steps 4-5 of module M00009.
(9) 2-Oxoglutarate <=> Isocitrate. Reaction R00267 (icd), as in step 3 of module M00009.
(10) Isocitrate => cis-Aconitate. Reaction R01900 (acnA), as in step 2 of module M00009.
(11) cis-Aconitate => Citrate. Reaction R01325 (acnA), as in step 2 of module M00009.
(12) Citrate => (3S)-Citryl-CoA. Reaction R01322. No gene is listed for this step.
(13) (3S)-Citryl-CoA => Oxaloacetate + Acetyl-CoA. Reaction R00354. No gene is listed for this step.

[Semi-phosphorylative Entner-Doudoroff pathway, gluconate => glycerate-3P (module M00308, partly present)]
(1) D-Gluconic acid => 2-Dehydro-3-deoxy-D-gluconate. Reaction R01538. No gene is listed for this step.
(2) 2-Dehydro-3-deoxy-D-gluconate => 2-Dehydro-3-deoxy-6-phospho-D-gluconate. ATP + 2-Dehydro-3-deoxy-D-gluconate <=> ADP + 2-Dehydro-3-deoxy-6-phospho-D-gluconate (R01541, EC 2.7.1.45). Catalysed by 2-dehydro-3-deoxygluconokinase: BN159_1633, BN159_3406.
(3) 2-Dehydro-3-deoxy-6-phospho-D-gluconate <=> D-Glyceraldehyde 3-phosphate + Pyruvate (R05605, EC 4.1.2.14). Catalysed by 2-dehydro-3-deoxyphosphogluconate aldolase / (4S)-4-hydroxy-2-oxoglutarate aldolase: eda (BN159_6100).
(4) D-Glyceraldehyde 3-phosphate <=> 3-Phospho-D-glyceroyl phosphate. Reaction R01061 (BN159_0763, gap), as in step 6 of module M00001.
(5) 3-Phospho-D-glyceroyl phosphate <=> 3-Phospho-D-glycerate. Reaction R01512 (pgk), as in step 7 of module M00001.

[Propanoyl-CoA metabolism, propanoyl-CoA => succinyl-CoA (module M00741, partly present)]
(1) Propanoyl-CoA => (S)-Methylmalonyl-CoA. ATP + Propanoyl-CoA + HCO3- <=> ADP + Orthophosphate + (S)-Methylmalonyl-CoA (R01859, EC 6.4.1.3). Catalysed by propionyl-CoA carboxylase alpha subunit: accA1 (BN159_4948); propionyl-CoA carboxylase beta subunit: pccB1 (BN159_2136), pccB7 (BN159_3471); acetyl-CoA/propionyl-CoA/long-chain acyl-CoA carboxylase, biotin carboxylase, biotin carboxyl carrier protein: bccA (BN159_3476), accA1 (BN159_5501); acyl-CoA carboxylase epsilon subunit: BN159_3472.
(2) (S)-Methylmalonyl-CoA => (R)-Methylmalonyl-CoA. (R)-Methylmalonyl-CoA <=> (S)-Methylmalonyl-CoA (R02765, EC 5.1.99.1). Catalysed by methylmalonyl-CoA/ethylmalonyl-CoA epimerase: BN159_3017.
(3) (R)-Methylmalonyl-CoA <=> Succinyl-CoA (R00833, EC 5.4.99.2). Catalysed by methylmalonyl-CoA mutase, N-terminal domain: bhbA (BN159_3530).

[Further reactions]
Acetyl-CoA => Malonyl-CoA. ATP + Acetyl-CoA + HCO3- <=> ADP + Orthophosphate + Malonyl-CoA (R00742, EC 6.4.1.2). Catalysed by acetyl-CoA/propionyl-CoA/long-chain acyl-CoA carboxylase, biotin carboxylase, biotin carboxyl carrier protein: bccA, accA1.
3-Hydroxypropionyl-CoA => Propenoyl-CoA. 3-Hydroxypropionyl-CoA <=> Propenoyl-CoA + H2O (R03045, EC 4.2.1.17). Catalysed by 3-hydroxyacyl-CoA dehydrogenase / enoyl-CoA hydratase / 3-hydroxybutyryl-CoA epimerase: BN159_1689.
Crotonoyl-CoA <=> (S)-3-Hydroxybutanoyl-CoA. (S)-3-Hydroxybutanoyl-CoA <=> Crotonoyl-CoA + H2O (R03026, EC 4.2.1.17). Catalysed by 3-hydroxyacyl-CoA dehydrogenase / enoyl-CoA hydratase / 3-hydroxybutyryl-CoA epimerase: BN159_1689.
(S)-3-Hydroxybutanoyl-CoA <=> Acetoacetyl-CoA. (S)-3-Hydroxybutanoyl-CoA + NAD+ <=> Acetoacetyl-CoA + NADH + H+ (R01975, EC 1.1.1.35). Catalysed by 3-hydroxyacyl-CoA dehydrogenase / enoyl-CoA hydratase / 3-hydroxybutyryl-CoA epimerase: BN159_1689.
Acetoacetyl-CoA <=> Acetyl-CoA. 2 Acetyl-CoA <=> CoA + Acetoacetyl-CoA (R00238, EC 2.3.1.16, 2.3.1.9). Catalysed by acetyl-CoA C-acetyltransferase: thlA1 (BN159_1372), fadA1 (BN159_1690), BN159_3016, thlA3 (BN159_5199), phaA (BN159_6032), pcaF3 (BN159_6433), BN159_8183.
(R)-3-Hydroxybutanoyl-CoA <=> Crotonoyl-CoA. (R)-3-Hydroxybutanoyl-CoA <=> Crotonoyl-CoA + H2O (R03027, EC 4.2.1.55). Catalysed by 3-hydroxybutyryl-CoA dehydratase: BN159_7998.
(2S)-Ethylmalonyl-CoA <=> (2R)-Ethylmalonyl-CoA (R09979, EC 5.1.99.1). Catalysed by methylmalonyl-CoA/ethylmalonyl-CoA epimerase: BN159_3017.
(2R)-Ethylmalonyl-CoA <=> (2S)-Methylsuccinyl-CoA (R09292, EC 5.4.99.63). Catalysed by ethylmalonyl-CoA mutase: meaA (BN159_1953).
Hydrogen peroxide => Oxygen. 2 Hydrogen peroxide <=> Oxygen + 2 H2O (R00009, EC 1.11.1.6). Catalysed by catalase: katA (BN159_2105), bca (BN159_3176).
Glycine => L-Serine. 5,10-Methylenetetrahydrofolate + Glycine + H2O <=> Tetrahydrofolate + L-Serine (R00945, EC 2.1.2.1). Catalysed by glycine hydroxymethyltransferase: glyA1 (BN159_2936), glyA3 (BN159_3047), glyA5 (BN159_3574), BN159_4095.
(S)-Malate <=> Pyruvate. (S)-Malate + NAD+ <=> Pyruvate + CO2 + NADH + H+ (R00214, EC 1.1.1.38). Catalysed by malate dehydrogenase (oxaloacetate-decarboxylating): BN159_3104, BN159_5336.
Acetate => Acetyl-CoA. ATP + Acetate + CoA <=> AMP + Diphosphate + Acetyl-CoA (R00235, EC 6.2.1.1). Catalysed by acetyl-CoA synthetase: acs (BN159_1371), BN159_2117, acsA (BN159_4133).
10-Formyltetrahydrofolate => 5,10-Methenyltetrahydrofolate. 5,10-Methenyltetrahydrofolate + H2O <=> 10-Formyltetrahydrofolate + H+ (R01655, EC 3.5.4.9). Catalysed by methylenetetrahydrofolate dehydrogenase (NADP+) / methenyltetrahydrofolate cyclohydrolase: folD1 (BN159_0998), folD2 (BN159_3596), folD2 (BN159_7406).
5,10-Methenyltetrahydrofolate => 5,10-Methylenetetrahydrofolate. 5,10-Methylenetetrahydrofolate + NADP+ <=> 5,10-Methenyltetrahydrofolate + NADPH (R01220, EC 1.5.1.5). Catalysed by methylenetetrahydrofolate dehydrogenase (NADP+) / methenyltetrahydrofolate cyclohydrolase: folD1, folD2.
5,10-Methylenetetrahydrofolate => 5-Methyltetrahydrofolate. 5-Methyltetrahydrofolate + NAD+ <=> 5,10-Methylenetetrahydrofolate + NADH + H+ (R07168, EC 1.5.1.54). Catalysed by methylenetetrahydrofolate reductase (NADH): metF (BN159_6336), BN159_7399.
3-Oxopropanoate => Acetyl-CoA. 3-Oxopropanoate + CoA + NAD+ <=> Acetyl-CoA + CO2 + NADH + H+ (R00705, EC 1.2.1.18, 1.2.1.27). Catalysed by malonate-semialdehyde dehydrogenase (acetylating) / methylmalonate-semialdehyde dehydrogenase: iolA2 (BN159_5565).
3-Oxopropanoate => Acetyl-CoA. 3-Oxopropanoate + CoA + NADP+ <=> Acetyl-CoA + CO2 + NADPH + H+ (R00706, EC 1.2.1.18). Catalysed by malonate-semialdehyde dehydrogenase (acetylating) / methylmalonate-semialdehyde dehydrogenase: iolA2.
O-Acetyl-L-serine + Hydrogen sulfide => L-Cysteine. O-Acetyl-L-serine + Hydrogen sulfide <=> L-Cysteine + Acetate (R00897, EC 2.5.1.47). Catalysed by cysteine synthase: BN159_5865, BN159_7909, BN159_7971.
D-Ribose 5-phosphate <=> 5-Phospho-alpha-D-ribose 1-diphosphate. ATP + D-Ribose 5-phosphate <=> AMP + 5-Phospho-alpha-D-ribose 1-diphosphate (R01049, EC 2.7.6.1). Catalysed by ribose-phosphate pyrophosphokinase: BN159_1097, prs (BN159_5153).
2-Oxoglutarate <=> L-Glutamate. L-Glutamate + NADP+ + H2O <=> 2-Oxoglutarate + Ammonia + NADPH + H+ (R00248, EC 1.4.1.3). Catalysed by glutamate dehydrogenase (NAD(P)+): BN159_1585.
(Z)-But-2-ene-1,2,3-tricarboxylate <=> (2S,3R)-3-Hydroxybutane-1,2,3-tricarboxylate. (2S,3R)-3-Hydroxybutane-1,2,3-tricarboxylate <=> (Z)-But-2-ene-1,2,3-tricarboxylate + H2O (R04425, EC 4.2.1.99). Catalysed by aconitate hydratase A / 2-methylisocitrate dehydratase: acnA.
Pyruvate => Acetyl-CoA. Pyruvate + CoA + NAD+ <=> Acetyl-CoA + CO2 + NADH + H+ (R00209, EC 1.2.1.104). Catalysed by pyruvate dehydrogenase E1 component: aceE1 (BN159_5979), aceE3 (BN159_6245); dihydrolipoyl dehydrogenase: lpd, BN159_6251; pyruvate dehydrogenase E2 component (dihydrolipoyllysine-residue acetyltransferase): BN159_6250.
Crotonoyl-CoA => Butanoyl-CoA. Butanoyl-CoA + NADP+ <=> Crotonoyl-CoA + NADPH + H+ (R09738, EC 1.3.1.86). Catalysed by crotonyl-CoA reductase: BN159_0687, BN159_1952.
(S)-3-Hydroxybutanoyl-CoA <=> Acetoacetyl-CoA. (S)-3-Hydroxybutanoyl-CoA + NADP+ <=> Acetoacetyl-CoA + NADPH + H+ (R01976, EC 1.1.1.157). Catalysed by 3-hydroxybutyryl-CoA dehydrogenase: fadB2 (BN159_0719), BN159_1950, hbd (BN159_3030), paaH (BN159_4411), fadB2 (BN159_6992).
2-Oxoglutarate => Succinyl-CoA. 2-Oxoglutarate + CoA + NAD+ <=> Succinyl-CoA + CO2 + NADH + H+ (R08549, EC 1.2.1.105). Catalysed by dihydrolipoyl dehydrogenase: lpd, BN159_6251; multifunctional 2-oxoglutarate metabolism enzyme: kgd.
alpha-D-Glucose 6-phosphate <=> beta-D-Fructose 6-phosphate (R02740, EC 5.3.1.9). Catalysed by glucose-6-phosphate isomerase: pgi1, pgi2.
L-Serine => Ammonia + Pyruvate. L-Serine <=> Pyruvate + Ammonia (R00220, EC 4.3.1.17, 4.3.1.19). Catalysed by L-serine dehydratase: sdaA (BN159_2937); threonine dehydratase: BN159_3444.
Formate => CO2. Formate + NAD+ <=> H+ + CO2 + NADH (R00519, EC 1.17.1.9). Catalysed by formate dehydrogenase subunit gamma: BN159_0219, BN159_6891.
D-Gluconic acid => 6-Phospho-D-gluconate. ATP + D-Gluconic acid <=> ADP + 6-Phospho-D-gluconate (R01737, EC 2.7.1.12). Catalysed by gluconokinase: gntK2 (BN159_6895).
Formaldehyde => Formate. S-(Hydroxymethyl)glutathione + NAD+ <=> S-Formylglutathione + NADH + H+ (R06983, EC 1.1.1.284). Catalysed by S-(hydroxymethyl)glutathione dehydrogenase / alcohol dehydrogenase: BN159_6094, BN159_6863.
D-Glucono-1,5-lactone => D-Gluconic acid. D-Glucono-1,5-lactone + H2O <=> D-Gluconic acid (R01519, EC 3.1.1.17). Catalysed by gluconolactonase: BN159_0814.

[Modules complete in this genome]
Serine biosynthesis, glycerate-3P => serine (M00020)
Citrate cycle, first carbon oxidation, oxaloacetate => 2-oxoglutarate (M00010)
Citrate cycle, second carbon oxidation, 2-oxoglutarate => oxaloacetate (M00011)
Glyoxylate cycle (M00012)
Glycolysis, core module involving three-carbon compounds (M00002)
Pentose phosphate pathway (Pentose phosphate cycle) (M00004)
PRPP biosynthesis, ribose-5P => PRPP (M00005)
Pentose phosphate pathway, oxidative phase, glucose-6P => ribulose-5P (M00006)
Glycolysis (Embden-Meyerhof pathway), glucose => pyruvate (M00001)
Pentose phosphate pathway, non-oxidative phase, fructose-6P => ribose-5P (M00007)
Citrate cycle (TCA cycle, Krebs cycle) (M00009)
Glycine cleavage system (M00621)
Phosphate acetyltransferase-acetate kinase pathway, acetyl-CoA => acetate (M00579)
CAM (Crassulacean acid metabolism), dark (M00168)
Pyruvate oxidation, pyruvate => acetyl-CoA (M00307)
